Reactions with no subsystem in an organism or community that the file does not name (part 78 of 106)
Subsystem of modelKMX_PHO (edkerk/pcSecYeastSpecies), a genome-scale metabolic model of an organism or community that the file does not name. It holds 17128 reactions and 738 genes.

15255. r_KLMA_40268_peptide_translation
   435 ATP + 870 H2O + 435 GTP + 15 Val-tRNA(Val) + 14 Ile-tRNA(Ile) + 20 Leu-tRNA(Leu) + 5 Trp-tRNA(Trp) + 5 Met-tRNA(Met) + 3 Cys-tRNA(Cys) + 7 His-tRNA(His) + 7 Tyr-tRNA(Tyr) + 14 Ala-tRNA(Ala) + 11 Asn-tRNA(Asn) + 7 Gln-tRNA(Gln) + 10 Gly-tRNA(Gly) + 17 Lys-tRNA(Lys) + 8 Phe-tRNA(Phe) + 11 Pro-tRNA(Pro) + 13 Ser-tRNA(Ser) + 11 Thr-tRNA(Thr) + 19 Asp-tRNA(Asp) + 6 s_0428 + 14 s_0748 → 870 H+ + 435 ADP + 870 phosphate + 435 GDP + 15 tRNA(Val), cytoplasmic + 14 tRNA(Ile), cytoplasmic + 20 tRNA(Leu), cytoplasmic + 5 tRNA(Trp), cytoplasmic + 5 tRNA(Met), cytoplasmic + 3 tRNA(Cys), cytoplasmic + 7 tRNA(His), cytoplasmic + 7 tRNA(Tyr), cytoplasmic + 14 tRNA(Ala), cytoplasmic + 11 tRNA(Asn), cytoplasmic + 7 tRNA(Gln), cytoplasmic + 10 tRNA(Gly), cytoplasmic + 17 tRNA(Lys), cytoplasmic + 8 tRNA(Phe), cytoplasmic + 11 tRNA(Pro), cytoplasmic + 13 tRNA(Ser), cytoplasmic + 11 tRNA(Thr), cytoplasmic + 19 tRNA(Asp), cytoplasmic + KLMA 40268 peptide + 6 s_1583 + 14 s_1591  (cytoplasm)

15256. r_KLMA_40290_peptide_translation
   601 ATP + 1202 H2O + 601 GTP + 21 Val-tRNA(Val) + 19 Ile-tRNA(Ile) + 33 Leu-tRNA(Leu) + 4 Trp-tRNA(Trp) + 7 Met-tRNA(Met) + 6 Cys-tRNA(Cys) + 6 His-tRNA(His) + 13 Tyr-tRNA(Tyr) + 18 Ala-tRNA(Ala) + 6 Asn-tRNA(Asn) + 10 Gln-tRNA(Gln) + 17 Gly-tRNA(Gly) + 18 Lys-tRNA(Lys) + 11 Phe-tRNA(Phe) + 10 Pro-tRNA(Pro) + 17 Ser-tRNA(Ser) + 18 Thr-tRNA(Thr) + 18 Asp-tRNA(Asp) + 14 s_0428 + 34 s_0748 → 1202 H+ + 601 ADP + 1202 phosphate + 601 GDP + 21 tRNA(Val), cytoplasmic + 19 tRNA(Ile), cytoplasmic + 33 tRNA(Leu), cytoplasmic + 4 tRNA(Trp), cytoplasmic + 7 tRNA(Met), cytoplasmic + 6 tRNA(Cys), cytoplasmic + 6 tRNA(His), cytoplasmic + 13 tRNA(Tyr), cytoplasmic + 18 tRNA(Ala), cytoplasmic + 6 tRNA(Asn), cytoplasmic + 10 tRNA(Gln), cytoplasmic + 17 tRNA(Gly), cytoplasmic + 18 tRNA(Lys), cytoplasmic + 11 tRNA(Phe), cytoplasmic + 10 tRNA(Pro), cytoplasmic + 17 tRNA(Ser), cytoplasmic + 18 tRNA(Thr), cytoplasmic + 18 tRNA(Asp), cytoplasmic + KLMA 40290 peptide + 14 s_1583 + 34 s_1591  (cytoplasm)

15257. r_KLMA_40301_peptide_translation
   355 ATP + 710 H2O + 355 GTP + 13 Val-tRNA(Val) + 11 Ile-tRNA(Ile) + 16 Leu-tRNA(Leu) + 3 Trp-tRNA(Trp) + 2 Met-tRNA(Met) + 7 Cys-tRNA(Cys) + 5 His-tRNA(His) + 6 Tyr-tRNA(Tyr) + 13 Ala-tRNA(Ala) + 8 Asn-tRNA(Asn) + 10 Gln-tRNA(Gln) + 13 Gly-tRNA(Gly) + 11 Lys-tRNA(Lys) + 7 Phe-tRNA(Phe) + 4 Pro-tRNA(Pro) + 10 Ser-tRNA(Ser) + 12 Thr-tRNA(Thr) + 11 Asp-tRNA(Asp) + s_0428 + 14 s_0748 → 710 H+ + 355 ADP + 710 phosphate + 355 GDP + 13 tRNA(Val), cytoplasmic + 11 tRNA(Ile), cytoplasmic + 16 tRNA(Leu), cytoplasmic + 3 tRNA(Trp), cytoplasmic + 2 tRNA(Met), cytoplasmic + 7 tRNA(Cys), cytoplasmic + 5 tRNA(His), cytoplasmic + 6 tRNA(Tyr), cytoplasmic + 13 tRNA(Ala), cytoplasmic + 8 tRNA(Asn), cytoplasmic + 10 tRNA(Gln), cytoplasmic + 13 tRNA(Gly), cytoplasmic + 11 tRNA(Lys), cytoplasmic + 7 tRNA(Phe), cytoplasmic + 4 tRNA(Pro), cytoplasmic + 10 tRNA(Ser), cytoplasmic + 12 tRNA(Thr), cytoplasmic + 11 tRNA(Asp), cytoplasmic + KLMA 40301 peptide + s_1583 + 14 s_1591  (cytoplasm)

15258. r_KLMA_40309_peptide_translation
   439 ATP + 878 H2O + 439 GTP + 18 Val-tRNA(Val) + 9 Ile-tRNA(Ile) + 30 Leu-tRNA(Leu) + Trp-tRNA(Trp) + 5 Met-tRNA(Met) + 2 Cys-tRNA(Cys) + 6 His-tRNA(His) + 7 Tyr-tRNA(Tyr) + 11 Ala-tRNA(Ala) + 9 Asn-tRNA(Asn) + 9 Gln-tRNA(Gln) + 8 Gly-tRNA(Gly) + 16 Lys-tRNA(Lys) + 8 Phe-tRNA(Phe) + 9 Pro-tRNA(Pro) + 30 Ser-tRNA(Ser) + 9 Thr-tRNA(Thr) + 11 Asp-tRNA(Asp) + 11 s_0428 + 10 s_0748 → 878 H+ + 439 ADP + 878 phosphate + 439 GDP + 18 tRNA(Val), cytoplasmic + 9 tRNA(Ile), cytoplasmic + 30 tRNA(Leu), cytoplasmic + tRNA(Trp), cytoplasmic + 5 tRNA(Met), cytoplasmic + 2 tRNA(Cys), cytoplasmic + 6 tRNA(His), cytoplasmic + 7 tRNA(Tyr), cytoplasmic + 11 tRNA(Ala), cytoplasmic + 9 tRNA(Asn), cytoplasmic + 9 tRNA(Gln), cytoplasmic + 8 tRNA(Gly), cytoplasmic + 16 tRNA(Lys), cytoplasmic + 8 tRNA(Phe), cytoplasmic + 9 tRNA(Pro), cytoplasmic + 30 tRNA(Ser), cytoplasmic + 9 tRNA(Thr), cytoplasmic + 11 tRNA(Asp), cytoplasmic + KLMA 40309 peptide + 11 s_1583 + 10 s_1591  (cytoplasm)

15259. r_KLMA_40310_peptide_translation
   675 ATP + 1350 H2O + 675 GTP + 23 Val-tRNA(Val) + 19 Ile-tRNA(Ile) + 35 Leu-tRNA(Leu) + 3 Trp-tRNA(Trp) + 7 Met-tRNA(Met) + 8 Cys-tRNA(Cys) + 5 His-tRNA(His) + 18 Tyr-tRNA(Tyr) + 19 Ala-tRNA(Ala) + 17 Asn-tRNA(Asn) + 12 Gln-tRNA(Gln) + 28 Gly-tRNA(Gly) + 18 Lys-tRNA(Lys) + 10 Phe-tRNA(Phe) + 13 Pro-tRNA(Pro) + 22 Ser-tRNA(Ser) + 14 Thr-tRNA(Thr) + 19 Asp-tRNA(Asp) + 18 s_0428 + 29 s_0748 → 1350 H+ + 675 ADP + 1350 phosphate + 675 GDP + 23 tRNA(Val), cytoplasmic + 19 tRNA(Ile), cytoplasmic + 35 tRNA(Leu), cytoplasmic + 3 tRNA(Trp), cytoplasmic + 7 tRNA(Met), cytoplasmic + 8 tRNA(Cys), cytoplasmic + 5 tRNA(His), cytoplasmic + 18 tRNA(Tyr), cytoplasmic + 19 tRNA(Ala), cytoplasmic + 17 tRNA(Asn), cytoplasmic + 12 tRNA(Gln), cytoplasmic + 28 tRNA(Gly), cytoplasmic + 18 tRNA(Lys), cytoplasmic + 10 tRNA(Phe), cytoplasmic + 13 tRNA(Pro), cytoplasmic + 22 tRNA(Ser), cytoplasmic + 14 tRNA(Thr), cytoplasmic + 19 tRNA(Asp), cytoplasmic + KLMA 40310 peptide + 18 s_1583 + 29 s_1591  (cytoplasm)

15260. r_KLMA_40337_peptide_translation
   1695 ATP + 3390 H2O + 1695 GTP + 49 Val-tRNA(Val) + 50 Ile-tRNA(Ile) + 99 Leu-tRNA(Leu) + 27 Trp-tRNA(Trp) + 26 Met-tRNA(Met) + 11 Cys-tRNA(Cys) + 22 His-tRNA(His) + 39 Tyr-tRNA(Tyr) + 40 Ala-tRNA(Ala) + 39 Asn-tRNA(Asn) + 39 Gln-tRNA(Gln) + 27 Gly-tRNA(Gly) + 55 Lys-tRNA(Lys) + 60 Phe-tRNA(Phe) + 28 Pro-tRNA(Pro) + 66 Ser-tRNA(Ser) + 36 Thr-tRNA(Thr) + 43 Asp-tRNA(Asp) + 45 s_0428 + 46 s_0748 → 3390 H+ + 1695 ADP + 3390 phosphate + 1695 GDP + 49 tRNA(Val), cytoplasmic + 50 tRNA(Ile), cytoplasmic + 99 tRNA(Leu), cytoplasmic + 27 tRNA(Trp), cytoplasmic + 26 tRNA(Met), cytoplasmic + 11 tRNA(Cys), cytoplasmic + 22 tRNA(His), cytoplasmic + 39 tRNA(Tyr), cytoplasmic + 40 tRNA(Ala), cytoplasmic + 39 tRNA(Asn), cytoplasmic + 39 tRNA(Gln), cytoplasmic + 27 tRNA(Gly), cytoplasmic + 55 tRNA(Lys), cytoplasmic + 60 tRNA(Phe), cytoplasmic + 28 tRNA(Pro), cytoplasmic + 66 tRNA(Ser), cytoplasmic + 36 tRNA(Thr), cytoplasmic + 43 tRNA(Asp), cytoplasmic + KLMA 40337 peptide + 45 s_1583 + 46 s_1591  (cytoplasm)

15261. r_KLMA_40338_peptide_translation
   597 ATP + 1194 H2O + 597 GTP + 27 Val-tRNA(Val) + 24 Ile-tRNA(Ile) + 27 Leu-tRNA(Leu) + Trp-tRNA(Trp) + 10 Met-tRNA(Met) + 5 Cys-tRNA(Cys) + 3 His-tRNA(His) + 6 Tyr-tRNA(Tyr) + 22 Ala-tRNA(Ala) + 7 Asn-tRNA(Asn) + 8 Gln-tRNA(Gln) + 21 Gly-tRNA(Gly) + 24 Lys-tRNA(Lys) + 8 Phe-tRNA(Phe) + 12 Pro-tRNA(Pro) + 25 Ser-tRNA(Ser) + 16 Thr-tRNA(Thr) + 19 Asp-tRNA(Asp) + 13 s_0428 + 20 s_0748 → 1194 H+ + 597 ADP + 1194 phosphate + 597 GDP + 27 tRNA(Val), cytoplasmic + 24 tRNA(Ile), cytoplasmic + 27 tRNA(Leu), cytoplasmic + tRNA(Trp), cytoplasmic + 10 tRNA(Met), cytoplasmic + 5 tRNA(Cys), cytoplasmic + 3 tRNA(His), cytoplasmic + 6 tRNA(Tyr), cytoplasmic + 22 tRNA(Ala), cytoplasmic + 7 tRNA(Asn), cytoplasmic + 8 tRNA(Gln), cytoplasmic + 21 tRNA(Gly), cytoplasmic + 24 tRNA(Lys), cytoplasmic + 8 tRNA(Phe), cytoplasmic + 12 tRNA(Pro), cytoplasmic + 25 tRNA(Ser), cytoplasmic + 16 tRNA(Thr), cytoplasmic + 19 tRNA(Asp), cytoplasmic + KLMA 40338 peptide + 13 s_1583 + 20 s_1591  (cytoplasm)

15262. r_KLMA_40342_peptide_translation
   1047 ATP + 2094 H2O + 1047 GTP + 46 Val-tRNA(Val) + 43 Ile-tRNA(Ile) + 49 Leu-tRNA(Leu) + 2 Trp-tRNA(Trp) + 14 Met-tRNA(Met) + 7 Cys-tRNA(Cys) + 9 His-tRNA(His) + 15 Tyr-tRNA(Tyr) + 42 Ala-tRNA(Ala) + 27 Asn-tRNA(Asn) + 19 Gln-tRNA(Gln) + 27 Gly-tRNA(Gly) + 37 Lys-tRNA(Lys) + 16 Phe-tRNA(Phe) + 18 Pro-tRNA(Pro) + 38 Ser-tRNA(Ser) + 35 Thr-tRNA(Thr) + 28 Asp-tRNA(Asp) + 15 s_0428 + 36 s_0748 → 2094 H+ + 1047 ADP + 2094 phosphate + 1047 GDP + 46 tRNA(Val), cytoplasmic + 43 tRNA(Ile), cytoplasmic + 49 tRNA(Leu), cytoplasmic + 2 tRNA(Trp), cytoplasmic + 14 tRNA(Met), cytoplasmic + 7 tRNA(Cys), cytoplasmic + 9 tRNA(His), cytoplasmic + 15 tRNA(Tyr), cytoplasmic + 42 tRNA(Ala), cytoplasmic + 27 tRNA(Asn), cytoplasmic + 19 tRNA(Gln), cytoplasmic + 27 tRNA(Gly), cytoplasmic + 37 tRNA(Lys), cytoplasmic + 16 tRNA(Phe), cytoplasmic + 18 tRNA(Pro), cytoplasmic + 38 tRNA(Ser), cytoplasmic + 35 tRNA(Thr), cytoplasmic + 28 tRNA(Asp), cytoplasmic + KLMA 40342 peptide + 15 s_1583 + 36 s_1591  (cytoplasm)

15263. r_KLMA_40343_peptide_translation
   565 ATP + 1130 H2O + 565 GTP + 22 Val-tRNA(Val) + 26 Ile-tRNA(Ile) + 23 Leu-tRNA(Leu) + Trp-tRNA(Trp) + 10 Met-tRNA(Met) + 4 Cys-tRNA(Cys) + 4 His-tRNA(His) + 10 Tyr-tRNA(Tyr) + 18 Ala-tRNA(Ala) + 11 Asn-tRNA(Asn) + 13 Gln-tRNA(Gln) + 23 Gly-tRNA(Gly) + 28 Lys-tRNA(Lys) + 14 Phe-tRNA(Phe) + 15 Pro-tRNA(Pro) + 15 Ser-tRNA(Ser) + 14 Thr-tRNA(Thr) + 14 Asp-tRNA(Asp) + 4 s_0428 + 13 s_0748 → 1130 H+ + 565 ADP + 1130 phosphate + 565 GDP + 22 tRNA(Val), cytoplasmic + 26 tRNA(Ile), cytoplasmic + 23 tRNA(Leu), cytoplasmic + tRNA(Trp), cytoplasmic + 10 tRNA(Met), cytoplasmic + 4 tRNA(Cys), cytoplasmic + 4 tRNA(His), cytoplasmic + 10 tRNA(Tyr), cytoplasmic + 18 tRNA(Ala), cytoplasmic + 11 tRNA(Asn), cytoplasmic + 13 tRNA(Gln), cytoplasmic + 23 tRNA(Gly), cytoplasmic + 28 tRNA(Lys), cytoplasmic + 14 tRNA(Phe), cytoplasmic + 15 tRNA(Pro), cytoplasmic + 15 tRNA(Ser), cytoplasmic + 14 tRNA(Thr), cytoplasmic + 14 tRNA(Asp), cytoplasmic + KLMA 40343 peptide + 4 s_1583 + 13 s_1591  (cytoplasm)

15264. r_KLMA_40344_peptide_translation
   957 ATP + 1914 H2O + 957 GTP + 32 Val-tRNA(Val) + 30 Ile-tRNA(Ile) + 47 Leu-tRNA(Leu) + 8 Trp-tRNA(Trp) + 11 Met-tRNA(Met) + 11 Cys-tRNA(Cys) + 9 His-tRNA(His) + 15 Tyr-tRNA(Tyr) + 22 Ala-tRNA(Ala) + 31 Asn-tRNA(Asn) + 16 Gln-tRNA(Gln) + 22 Gly-tRNA(Gly) + 46 Lys-tRNA(Lys) + 20 Phe-tRNA(Phe) + 18 Pro-tRNA(Pro) + 26 Ser-tRNA(Ser) + 27 Thr-tRNA(Thr) + 42 Asp-tRNA(Asp) + 19 s_0428 + 26 s_0748 → 1914 H+ + 957 ADP + 1914 phosphate + 957 GDP + 32 tRNA(Val), cytoplasmic + 30 tRNA(Ile), cytoplasmic + 47 tRNA(Leu), cytoplasmic + 8 tRNA(Trp), cytoplasmic + 11 tRNA(Met), cytoplasmic + 11 tRNA(Cys), cytoplasmic + 9 tRNA(His), cytoplasmic + 15 tRNA(Tyr), cytoplasmic + 22 tRNA(Ala), cytoplasmic + 31 tRNA(Asn), cytoplasmic + 16 tRNA(Gln), cytoplasmic + 22 tRNA(Gly), cytoplasmic + 46 tRNA(Lys), cytoplasmic + 20 tRNA(Phe), cytoplasmic + 18 tRNA(Pro), cytoplasmic + 26 tRNA(Ser), cytoplasmic + 27 tRNA(Thr), cytoplasmic + 42 tRNA(Asp), cytoplasmic + KLMA 40344 peptide + 19 s_1583 + 26 s_1591  (cytoplasm)

15265. r_KLMA_40359_peptide_translation
   801 ATP + 1602 H2O + 801 GTP + 23 Val-tRNA(Val) + 27 Ile-tRNA(Ile) + 34 Leu-tRNA(Leu) + 8 Trp-tRNA(Trp) + 15 Met-tRNA(Met) + 4 Cys-tRNA(Cys) + 14 His-tRNA(His) + 14 Tyr-tRNA(Tyr) + 27 Ala-tRNA(Ala) + 24 Asn-tRNA(Asn) + 13 Gln-tRNA(Gln) + 29 Gly-tRNA(Gly) + 14 Lys-tRNA(Lys) + 15 Phe-tRNA(Phe) + 24 Pro-tRNA(Pro) + 29 Ser-tRNA(Ser) + 20 Thr-tRNA(Thr) + 28 Asp-tRNA(Asp) + 16 s_0428 + 22 s_0748 → 1602 H+ + 801 ADP + 1602 phosphate + 801 GDP + 23 tRNA(Val), cytoplasmic + 27 tRNA(Ile), cytoplasmic + 34 tRNA(Leu), cytoplasmic + 8 tRNA(Trp), cytoplasmic + 15 tRNA(Met), cytoplasmic + 4 tRNA(Cys), cytoplasmic + 14 tRNA(His), cytoplasmic + 14 tRNA(Tyr), cytoplasmic + 27 tRNA(Ala), cytoplasmic + 24 tRNA(Asn), cytoplasmic + 13 tRNA(Gln), cytoplasmic + 29 tRNA(Gly), cytoplasmic + 14 tRNA(Lys), cytoplasmic + 15 tRNA(Phe), cytoplasmic + 24 tRNA(Pro), cytoplasmic + 29 tRNA(Ser), cytoplasmic + 20 tRNA(Thr), cytoplasmic + 28 tRNA(Asp), cytoplasmic + KLMA 40359 peptide + 16 s_1583 + 22 s_1591  (cytoplasm)

15266. r_KLMA_40361_peptide_translation
   885 ATP + 1770 H2O + 885 GTP + 29 Val-tRNA(Val) + 46 Ile-tRNA(Ile) + 46 Leu-tRNA(Leu) + 6 Trp-tRNA(Trp) + 11 Met-tRNA(Met) + 8 Cys-tRNA(Cys) + 5 His-tRNA(His) + 19 Tyr-tRNA(Tyr) + 27 Ala-tRNA(Ala) + 15 Asn-tRNA(Asn) + 12 Gln-tRNA(Gln) + 30 Gly-tRNA(Gly) + 18 Lys-tRNA(Lys) + 28 Phe-tRNA(Phe) + 13 Pro-tRNA(Pro) + 56 Ser-tRNA(Ser) + 17 Thr-tRNA(Thr) + 12 Asp-tRNA(Asp) + 16 s_0428 + 28 s_0748 → 1770 H+ + 885 ADP + 1770 phosphate + 885 GDP + 29 tRNA(Val), cytoplasmic + 46 tRNA(Ile), cytoplasmic + 46 tRNA(Leu), cytoplasmic + 6 tRNA(Trp), cytoplasmic + 11 tRNA(Met), cytoplasmic + 8 tRNA(Cys), cytoplasmic + 5 tRNA(His), cytoplasmic + 19 tRNA(Tyr), cytoplasmic + 27 tRNA(Ala), cytoplasmic + 15 tRNA(Asn), cytoplasmic + 12 tRNA(Gln), cytoplasmic + 30 tRNA(Gly), cytoplasmic + 18 tRNA(Lys), cytoplasmic + 28 tRNA(Phe), cytoplasmic + 13 tRNA(Pro), cytoplasmic + 56 tRNA(Ser), cytoplasmic + 17 tRNA(Thr), cytoplasmic + 12 tRNA(Asp), cytoplasmic + KLMA 40361 peptide + 16 s_1583 + 28 s_1591  (cytoplasm)

15267. r_KLMA_40362_peptide_translation
   3665 ATP + 7330 H2O + 3665 GTP + 143 Val-tRNA(Val) + 118 Ile-tRNA(Ile) + 154 Leu-tRNA(Leu) + 23 Trp-tRNA(Trp) + 26 Met-tRNA(Met) + 26 Cys-tRNA(Cys) + 25 His-tRNA(His) + 68 Tyr-tRNA(Tyr) + 137 Ala-tRNA(Ala) + 74 Asn-tRNA(Asn) + 46 Gln-tRNA(Gln) + 149 Gly-tRNA(Gly) + 131 Lys-tRNA(Lys) + 77 Phe-tRNA(Phe) + 99 Pro-tRNA(Pro) + 114 Ser-tRNA(Ser) + 99 Thr-tRNA(Thr) + 109 Asp-tRNA(Asp) + 76 s_0428 + 138 s_0748 → 7330 H+ + 3665 ADP + 7330 phosphate + 3665 GDP + 143 tRNA(Val), cytoplasmic + 118 tRNA(Ile), cytoplasmic + 154 tRNA(Leu), cytoplasmic + 23 tRNA(Trp), cytoplasmic + 26 tRNA(Met), cytoplasmic + 26 tRNA(Cys), cytoplasmic + 25 tRNA(His), cytoplasmic + 68 tRNA(Tyr), cytoplasmic + 137 tRNA(Ala), cytoplasmic + 74 tRNA(Asn), cytoplasmic + 46 tRNA(Gln), cytoplasmic + 149 tRNA(Gly), cytoplasmic + 131 tRNA(Lys), cytoplasmic + 77 tRNA(Phe), cytoplasmic + 99 tRNA(Pro), cytoplasmic + 114 tRNA(Ser), cytoplasmic + 99 tRNA(Thr), cytoplasmic + 109 tRNA(Asp), cytoplasmic + KLMA 40362 peptide + 76 s_1583 + 138 s_1591  (cytoplasm)

15268. r_KLMA_40365_peptide_translation
   609 ATP + 1218 H2O + 609 GTP + 28 Val-tRNA(Val) + 15 Ile-tRNA(Ile) + 29 Leu-tRNA(Leu) + 6 Met-tRNA(Met) + 4 Cys-tRNA(Cys) + 3 His-tRNA(His) + 6 Tyr-tRNA(Tyr) + 17 Ala-tRNA(Ala) + 9 Asn-tRNA(Asn) + 15 Gln-tRNA(Gln) + 27 Gly-tRNA(Gly) + 29 Lys-tRNA(Lys) + 14 Phe-tRNA(Phe) + 15 Pro-tRNA(Pro) + 26 Ser-tRNA(Ser) + 11 Thr-tRNA(Thr) + 13 Asp-tRNA(Asp) + 16 s_0428 + 21 s_0748 → 1218 H+ + 609 ADP + 1218 phosphate + 609 GDP + 28 tRNA(Val), cytoplasmic + 15 tRNA(Ile), cytoplasmic + 29 tRNA(Leu), cytoplasmic + 6 tRNA(Met), cytoplasmic + 4 tRNA(Cys), cytoplasmic + 3 tRNA(His), cytoplasmic + 6 tRNA(Tyr), cytoplasmic + 17 tRNA(Ala), cytoplasmic + 9 tRNA(Asn), cytoplasmic + 15 tRNA(Gln), cytoplasmic + 27 tRNA(Gly), cytoplasmic + 29 tRNA(Lys), cytoplasmic + 14 tRNA(Phe), cytoplasmic + 15 tRNA(Pro), cytoplasmic + 26 tRNA(Ser), cytoplasmic + 11 tRNA(Thr), cytoplasmic + 13 tRNA(Asp), cytoplasmic + KLMA 40365 peptide + 16 s_1583 + 21 s_1591  (cytoplasm)

15269. r_KLMA_40368_peptide_translation
   747 ATP + 1494 H2O + 747 GTP + 24 Val-tRNA(Val) + 23 Ile-tRNA(Ile) + 33 Leu-tRNA(Leu) + 5 Trp-tRNA(Trp) + 5 Met-tRNA(Met) + 5 Cys-tRNA(Cys) + 7 His-tRNA(His) + 10 Tyr-tRNA(Tyr) + 33 Ala-tRNA(Ala) + 16 Asn-tRNA(Asn) + 9 Gln-tRNA(Gln) + 23 Gly-tRNA(Gly) + 28 Lys-tRNA(Lys) + 16 Phe-tRNA(Phe) + 24 Pro-tRNA(Pro) + 18 Ser-tRNA(Ser) + 25 Thr-tRNA(Thr) + 21 Asp-tRNA(Asp) + 23 s_0428 + 25 s_0748 → 1494 H+ + 747 ADP + 1494 phosphate + 747 GDP + 24 tRNA(Val), cytoplasmic + 23 tRNA(Ile), cytoplasmic + 33 tRNA(Leu), cytoplasmic + 5 tRNA(Trp), cytoplasmic + 5 tRNA(Met), cytoplasmic + 5 tRNA(Cys), cytoplasmic + 7 tRNA(His), cytoplasmic + 10 tRNA(Tyr), cytoplasmic + 33 tRNA(Ala), cytoplasmic + 16 tRNA(Asn), cytoplasmic + 9 tRNA(Gln), cytoplasmic + 23 tRNA(Gly), cytoplasmic + 28 tRNA(Lys), cytoplasmic + 16 tRNA(Phe), cytoplasmic + 24 tRNA(Pro), cytoplasmic + 18 tRNA(Ser), cytoplasmic + 25 tRNA(Thr), cytoplasmic + 21 tRNA(Asp), cytoplasmic + KLMA 40368 peptide + 23 s_1583 + 25 s_1591  (cytoplasm)

15270. r_KLMA_40378_peptide_translation
   1005 ATP + 2010 H2O + 1005 GTP + 29 Val-tRNA(Val) + 27 Ile-tRNA(Ile) + 51 Leu-tRNA(Leu) + 8 Trp-tRNA(Trp) + 7 Met-tRNA(Met) + 12 Cys-tRNA(Cys) + 15 His-tRNA(His) + 18 Tyr-tRNA(Tyr) + 33 Ala-tRNA(Ala) + 20 Asn-tRNA(Asn) + 18 Gln-tRNA(Gln) + 33 Gly-tRNA(Gly) + 33 Lys-tRNA(Lys) + 22 Phe-tRNA(Phe) + 22 Pro-tRNA(Pro) + 35 Ser-tRNA(Ser) + 27 Thr-tRNA(Thr) + 39 Asp-tRNA(Asp) + 21 s_0428 + 32 s_0748 → 2010 H+ + 1005 ADP + 2010 phosphate + 1005 GDP + 29 tRNA(Val), cytoplasmic + 27 tRNA(Ile), cytoplasmic + 51 tRNA(Leu), cytoplasmic + 8 tRNA(Trp), cytoplasmic + 7 tRNA(Met), cytoplasmic + 12 tRNA(Cys), cytoplasmic + 15 tRNA(His), cytoplasmic + 18 tRNA(Tyr), cytoplasmic + 33 tRNA(Ala), cytoplasmic + 20 tRNA(Asn), cytoplasmic + 18 tRNA(Gln), cytoplasmic + 33 tRNA(Gly), cytoplasmic + 33 tRNA(Lys), cytoplasmic + 22 tRNA(Phe), cytoplasmic + 22 tRNA(Pro), cytoplasmic + 35 tRNA(Ser), cytoplasmic + 27 tRNA(Thr), cytoplasmic + 39 tRNA(Asp), cytoplasmic + KLMA 40378 peptide + 21 s_1583 + 32 s_1591  (cytoplasm)

15271. r_KLMA_40388_peptide_translation
   725 ATP + 1450 H2O + 725 GTP + 24 Val-tRNA(Val) + 20 Ile-tRNA(Ile) + 25 Leu-tRNA(Leu) + 3 Trp-tRNA(Trp) + 9 Met-tRNA(Met) + 3 Cys-tRNA(Cys) + 11 His-tRNA(His) + 14 Tyr-tRNA(Tyr) + 37 Ala-tRNA(Ala) + 17 Asn-tRNA(Asn) + 6 Gln-tRNA(Gln) + 29 Gly-tRNA(Gly) + 28 Lys-tRNA(Lys) + 17 Phe-tRNA(Phe) + 17 Pro-tRNA(Pro) + 25 Ser-tRNA(Ser) + 19 Thr-tRNA(Thr) + 23 Asp-tRNA(Asp) + 11 s_0428 + 24 s_0748 → 1450 H+ + 725 ADP + 1450 phosphate + 725 GDP + 24 tRNA(Val), cytoplasmic + 20 tRNA(Ile), cytoplasmic + 25 tRNA(Leu), cytoplasmic + 3 tRNA(Trp), cytoplasmic + 9 tRNA(Met), cytoplasmic + 3 tRNA(Cys), cytoplasmic + 11 tRNA(His), cytoplasmic + 14 tRNA(Tyr), cytoplasmic + 37 tRNA(Ala), cytoplasmic + 17 tRNA(Asn), cytoplasmic + 6 tRNA(Gln), cytoplasmic + 29 tRNA(Gly), cytoplasmic + 28 tRNA(Lys), cytoplasmic + 17 tRNA(Phe), cytoplasmic + 17 tRNA(Pro), cytoplasmic + 25 tRNA(Ser), cytoplasmic + 19 tRNA(Thr), cytoplasmic + 23 tRNA(Asp), cytoplasmic + KLMA 40388 peptide + 11 s_1583 + 24 s_1591  (cytoplasm)

15272. r_KLMA_40391_peptide_translation
   751 ATP + 1502 H2O + 751 GTP + 28 Val-tRNA(Val) + 36 Ile-tRNA(Ile) + 40 Leu-tRNA(Leu) + 8 Met-tRNA(Met) + 4 Cys-tRNA(Cys) + 11 His-tRNA(His) + 14 Tyr-tRNA(Tyr) + 28 Ala-tRNA(Ala) + 27 Asn-tRNA(Asn) + 10 Gln-tRNA(Gln) + 30 Gly-tRNA(Gly) + 14 Lys-tRNA(Lys) + 7 Phe-tRNA(Phe) + 18 Pro-tRNA(Pro) + 32 Ser-tRNA(Ser) + 17 Thr-tRNA(Thr) + 23 Asp-tRNA(Asp) + 16 s_0428 + 12 s_0748 → 1502 H+ + 751 ADP + 1502 phosphate + 751 GDP + 28 tRNA(Val), cytoplasmic + 36 tRNA(Ile), cytoplasmic + 40 tRNA(Leu), cytoplasmic + 8 tRNA(Met), cytoplasmic + 4 tRNA(Cys), cytoplasmic + 11 tRNA(His), cytoplasmic + 14 tRNA(Tyr), cytoplasmic + 28 tRNA(Ala), cytoplasmic + 27 tRNA(Asn), cytoplasmic + 10 tRNA(Gln), cytoplasmic + 30 tRNA(Gly), cytoplasmic + 14 tRNA(Lys), cytoplasmic + 7 tRNA(Phe), cytoplasmic + 18 tRNA(Pro), cytoplasmic + 32 tRNA(Ser), cytoplasmic + 17 tRNA(Thr), cytoplasmic + 23 tRNA(Asp), cytoplasmic + KLMA 40391 peptide + 16 s_1583 + 12 s_1591  (cytoplasm)

15273. r_KLMA_40404_peptide_translation
   1031 ATP + 2062 H2O + 1031 GTP + 44 Val-tRNA(Val) + 37 Ile-tRNA(Ile) + 33 Leu-tRNA(Leu) + 6 Trp-tRNA(Trp) + 8 Met-tRNA(Met) + 9 Cys-tRNA(Cys) + 9 His-tRNA(His) + 17 Tyr-tRNA(Tyr) + 48 Ala-tRNA(Ala) + 23 Asn-tRNA(Asn) + 20 Gln-tRNA(Gln) + 44 Gly-tRNA(Gly) + 36 Lys-tRNA(Lys) + 23 Phe-tRNA(Phe) + 21 Pro-tRNA(Pro) + 26 Ser-tRNA(Ser) + 33 Thr-tRNA(Thr) + 28 Asp-tRNA(Asp) + 18 s_0428 + 32 s_0748 → 2062 H+ + 1031 ADP + 2062 phosphate + 1031 GDP + 44 tRNA(Val), cytoplasmic + 37 tRNA(Ile), cytoplasmic + 33 tRNA(Leu), cytoplasmic + 6 tRNA(Trp), cytoplasmic + 8 tRNA(Met), cytoplasmic + 9 tRNA(Cys), cytoplasmic + 9 tRNA(His), cytoplasmic + 17 tRNA(Tyr), cytoplasmic + 48 tRNA(Ala), cytoplasmic + 23 tRNA(Asn), cytoplasmic + 20 tRNA(Gln), cytoplasmic + 44 tRNA(Gly), cytoplasmic + 36 tRNA(Lys), cytoplasmic + 23 tRNA(Phe), cytoplasmic + 21 tRNA(Pro), cytoplasmic + 26 tRNA(Ser), cytoplasmic + 33 tRNA(Thr), cytoplasmic + 28 tRNA(Asp), cytoplasmic + KLMA 40404 peptide + 18 s_1583 + 32 s_1591  (cytoplasm)

15274. r_KLMA_40417_peptide_translation
   1681 ATP + 3362 H2O + 1681 GTP + 64 Val-tRNA(Val) + 51 Ile-tRNA(Ile) + 91 Leu-tRNA(Leu) + 15 Trp-tRNA(Trp) + 32 Met-tRNA(Met) + 11 Cys-tRNA(Cys) + 23 His-tRNA(His) + 30 Tyr-tRNA(Tyr) + 56 Ala-tRNA(Ala) + 32 Asn-tRNA(Asn) + 31 Gln-tRNA(Gln) + 50 Gly-tRNA(Gly) + 36 Lys-tRNA(Lys) + 49 Phe-tRNA(Phe) + 24 Pro-tRNA(Pro) + 72 Ser-tRNA(Ser) + 40 Thr-tRNA(Thr) + 44 Asp-tRNA(Asp) + 28 s_0428 + 61 s_0748 → 3362 H+ + 1681 ADP + 3362 phosphate + 1681 GDP + 64 tRNA(Val), cytoplasmic + 51 tRNA(Ile), cytoplasmic + 91 tRNA(Leu), cytoplasmic + 15 tRNA(Trp), cytoplasmic + 32 tRNA(Met), cytoplasmic + 11 tRNA(Cys), cytoplasmic + 23 tRNA(His), cytoplasmic + 30 tRNA(Tyr), cytoplasmic + 56 tRNA(Ala), cytoplasmic + 32 tRNA(Asn), cytoplasmic + 31 tRNA(Gln), cytoplasmic + 50 tRNA(Gly), cytoplasmic + 36 tRNA(Lys), cytoplasmic + 49 tRNA(Phe), cytoplasmic + 24 tRNA(Pro), cytoplasmic + 72 tRNA(Ser), cytoplasmic + 40 tRNA(Thr), cytoplasmic + 44 tRNA(Asp), cytoplasmic + KLMA 40417 peptide + 28 s_1583 + 61 s_1591  (cytoplasm)

15275. r_KLMA_40418_peptide_translation
   841 ATP + 1682 H2O + 841 GTP + 30 Val-tRNA(Val) + 31 Ile-tRNA(Ile) + 50 Leu-tRNA(Leu) + 3 Trp-tRNA(Trp) + 8 Met-tRNA(Met) + 9 Cys-tRNA(Cys) + 9 His-tRNA(His) + 10 Tyr-tRNA(Tyr) + 28 Ala-tRNA(Ala) + 17 Asn-tRNA(Asn) + 14 Gln-tRNA(Gln) + 34 Gly-tRNA(Gly) + 27 Lys-tRNA(Lys) + 19 Phe-tRNA(Phe) + 15 Pro-tRNA(Pro) + 38 Ser-tRNA(Ser) + 19 Thr-tRNA(Thr) + 19 Asp-tRNA(Asp) + 11 s_0428 + 29 s_0748 → 1682 H+ + 841 ADP + 1682 phosphate + 841 GDP + 30 tRNA(Val), cytoplasmic + 31 tRNA(Ile), cytoplasmic + 50 tRNA(Leu), cytoplasmic + 3 tRNA(Trp), cytoplasmic + 8 tRNA(Met), cytoplasmic + 9 tRNA(Cys), cytoplasmic + 9 tRNA(His), cytoplasmic + 10 tRNA(Tyr), cytoplasmic + 28 tRNA(Ala), cytoplasmic + 17 tRNA(Asn), cytoplasmic + 14 tRNA(Gln), cytoplasmic + 34 tRNA(Gly), cytoplasmic + 27 tRNA(Lys), cytoplasmic + 19 tRNA(Phe), cytoplasmic + 15 tRNA(Pro), cytoplasmic + 38 tRNA(Ser), cytoplasmic + 19 tRNA(Thr), cytoplasmic + 19 tRNA(Asp), cytoplasmic + KLMA 40418 peptide + 11 s_1583 + 29 s_1591  (cytoplasm)

15276. r_KLMA_40419_peptide_translation
   657 ATP + 1314 H2O + 657 GTP + 33 Val-tRNA(Val) + 17 Ile-tRNA(Ile) + 35 Leu-tRNA(Leu) + 4 Trp-tRNA(Trp) + 11 Met-tRNA(Met) + 4 Cys-tRNA(Cys) + 4 His-tRNA(His) + 7 Tyr-tRNA(Tyr) + 30 Ala-tRNA(Ala) + 19 Asn-tRNA(Asn) + 9 Gln-tRNA(Gln) + 19 Gly-tRNA(Gly) + 17 Lys-tRNA(Lys) + 11 Phe-tRNA(Phe) + 18 Pro-tRNA(Pro) + 29 Ser-tRNA(Ser) + 24 Thr-tRNA(Thr) + 9 Asp-tRNA(Asp) + 16 s_0428 + 12 s_0748 → 1314 H+ + 657 ADP + 1314 phosphate + 657 GDP + 33 tRNA(Val), cytoplasmic + 17 tRNA(Ile), cytoplasmic + 35 tRNA(Leu), cytoplasmic + 4 tRNA(Trp), cytoplasmic + 11 tRNA(Met), cytoplasmic + 4 tRNA(Cys), cytoplasmic + 4 tRNA(His), cytoplasmic + 7 tRNA(Tyr), cytoplasmic + 30 tRNA(Ala), cytoplasmic + 19 tRNA(Asn), cytoplasmic + 9 tRNA(Gln), cytoplasmic + 19 tRNA(Gly), cytoplasmic + 17 tRNA(Lys), cytoplasmic + 11 tRNA(Phe), cytoplasmic + 18 tRNA(Pro), cytoplasmic + 29 tRNA(Ser), cytoplasmic + 24 tRNA(Thr), cytoplasmic + 9 tRNA(Asp), cytoplasmic + KLMA 40419 peptide + 16 s_1583 + 12 s_1591  (cytoplasm)

15277. r_KLMA_40426_peptide_translation
   853 ATP + 1706 H2O + 853 GTP + 20 Val-tRNA(Val) + 41 Ile-tRNA(Ile) + 29 Leu-tRNA(Leu) + 10 Trp-tRNA(Trp) + 14 Met-tRNA(Met) + 6 Cys-tRNA(Cys) + 14 His-tRNA(His) + 18 Tyr-tRNA(Tyr) + 18 Ala-tRNA(Ala) + 26 Asn-tRNA(Asn) + 16 Gln-tRNA(Gln) + 16 Gly-tRNA(Gly) + 49 Lys-tRNA(Lys) + 12 Phe-tRNA(Phe) + 15 Pro-tRNA(Pro) + 21 Ser-tRNA(Ser) + 21 Thr-tRNA(Thr) + 28 Asp-tRNA(Asp) + 20 s_0428 + 32 s_0748 → 1706 H+ + 853 ADP + 1706 phosphate + 853 GDP + 20 tRNA(Val), cytoplasmic + 41 tRNA(Ile), cytoplasmic + 29 tRNA(Leu), cytoplasmic + 10 tRNA(Trp), cytoplasmic + 14 tRNA(Met), cytoplasmic + 6 tRNA(Cys), cytoplasmic + 14 tRNA(His), cytoplasmic + 18 tRNA(Tyr), cytoplasmic + 18 tRNA(Ala), cytoplasmic + 26 tRNA(Asn), cytoplasmic + 16 tRNA(Gln), cytoplasmic + 16 tRNA(Gly), cytoplasmic + 49 tRNA(Lys), cytoplasmic + 12 tRNA(Phe), cytoplasmic + 15 tRNA(Pro), cytoplasmic + 21 tRNA(Ser), cytoplasmic + 21 tRNA(Thr), cytoplasmic + 28 tRNA(Asp), cytoplasmic + KLMA 40426 peptide + 20 s_1583 + 32 s_1591  (cytoplasm)

15278. r_KLMA_40436_peptide_translation
   921 ATP + 1842 H2O + 921 GTP + 23 Val-tRNA(Val) + 23 Ile-tRNA(Ile) + 49 Leu-tRNA(Leu) + 17 Trp-tRNA(Trp) + 16 Met-tRNA(Met) + 12 Cys-tRNA(Cys) + 11 His-tRNA(His) + 41 Tyr-tRNA(Tyr) + 27 Ala-tRNA(Ala) + 13 Asn-tRNA(Asn) + 14 Gln-tRNA(Gln) + 32 Gly-tRNA(Gly) + 28 Lys-tRNA(Lys) + 40 Phe-tRNA(Phe) + 25 Pro-tRNA(Pro) + 21 Ser-tRNA(Ser) + 24 Thr-tRNA(Thr) + 15 Asp-tRNA(Asp) + 11 s_0428 + 18 s_0748 → 1842 H+ + 921 ADP + 1842 phosphate + 921 GDP + 23 tRNA(Val), cytoplasmic + 23 tRNA(Ile), cytoplasmic + 49 tRNA(Leu), cytoplasmic + 17 tRNA(Trp), cytoplasmic + 16 tRNA(Met), cytoplasmic + 12 tRNA(Cys), cytoplasmic + 11 tRNA(His), cytoplasmic + 41 tRNA(Tyr), cytoplasmic + 27 tRNA(Ala), cytoplasmic + 13 tRNA(Asn), cytoplasmic + 14 tRNA(Gln), cytoplasmic + 32 tRNA(Gly), cytoplasmic + 28 tRNA(Lys), cytoplasmic + 40 tRNA(Phe), cytoplasmic + 25 tRNA(Pro), cytoplasmic + 21 tRNA(Ser), cytoplasmic + 24 tRNA(Thr), cytoplasmic + 15 tRNA(Asp), cytoplasmic + KLMA 40436 peptide + 11 s_1583 + 18 s_1591  (cytoplasm)

15279. r_KLMA_40445_peptide_translation
   2149 ATP + 4298 H2O + 2149 GTP + 98 Val-tRNA(Val) + 66 Ile-tRNA(Ile) + 107 Leu-tRNA(Leu) + 8 Trp-tRNA(Trp) + 28 Met-tRNA(Met) + 14 Cys-tRNA(Cys) + 26 His-tRNA(His) + 39 Tyr-tRNA(Tyr) + 94 Ala-tRNA(Ala) + 42 Asn-tRNA(Asn) + 27 Gln-tRNA(Gln) + 70 Gly-tRNA(Gly) + 72 Lys-tRNA(Lys) + 44 Phe-tRNA(Phe) + 42 Pro-tRNA(Pro) + 98 Ser-tRNA(Ser) + 60 Thr-tRNA(Thr) + 42 Asp-tRNA(Asp) + 37 s_0428 + 60 s_0748 → 4298 H+ + 2149 ADP + 4298 phosphate + 2149 GDP + 98 tRNA(Val), cytoplasmic + 66 tRNA(Ile), cytoplasmic + 107 tRNA(Leu), cytoplasmic + 8 tRNA(Trp), cytoplasmic + 28 tRNA(Met), cytoplasmic + 14 tRNA(Cys), cytoplasmic + 26 tRNA(His), cytoplasmic + 39 tRNA(Tyr), cytoplasmic + 94 tRNA(Ala), cytoplasmic + 42 tRNA(Asn), cytoplasmic + 27 tRNA(Gln), cytoplasmic + 70 tRNA(Gly), cytoplasmic + 72 tRNA(Lys), cytoplasmic + 44 tRNA(Phe), cytoplasmic + 42 tRNA(Pro), cytoplasmic + 98 tRNA(Ser), cytoplasmic + 60 tRNA(Thr), cytoplasmic + 42 tRNA(Asp), cytoplasmic + KLMA 40445 peptide + 37 s_1583 + 60 s_1591  (cytoplasm)

15280. r_KLMA_40459_peptide_translation
   421 ATP + 842 H2O + 421 GTP + 14 Val-tRNA(Val) + 13 Ile-tRNA(Ile) + 34 Leu-tRNA(Leu) + 2 Trp-tRNA(Trp) + 8 Met-tRNA(Met) + 2 Cys-tRNA(Cys) + 3 His-tRNA(His) + 8 Tyr-tRNA(Tyr) + 8 Ala-tRNA(Ala) + 4 Asn-tRNA(Asn) + 9 Gln-tRNA(Gln) + 8 Gly-tRNA(Gly) + 18 Lys-tRNA(Lys) + 10 Phe-tRNA(Phe) + 8 Pro-tRNA(Pro) + 14 Ser-tRNA(Ser) + 16 Thr-tRNA(Thr) + 9 Asp-tRNA(Asp) + 7 s_0428 + 15 s_0748 → 842 H+ + 421 ADP + 842 phosphate + 421 GDP + 14 tRNA(Val), cytoplasmic + 13 tRNA(Ile), cytoplasmic + 34 tRNA(Leu), cytoplasmic + 2 tRNA(Trp), cytoplasmic + 8 tRNA(Met), cytoplasmic + 2 tRNA(Cys), cytoplasmic + 3 tRNA(His), cytoplasmic + 8 tRNA(Tyr), cytoplasmic + 8 tRNA(Ala), cytoplasmic + 4 tRNA(Asn), cytoplasmic + 9 tRNA(Gln), cytoplasmic + 8 tRNA(Gly), cytoplasmic + 18 tRNA(Lys), cytoplasmic + 10 tRNA(Phe), cytoplasmic + 8 tRNA(Pro), cytoplasmic + 14 tRNA(Ser), cytoplasmic + 16 tRNA(Thr), cytoplasmic + 9 tRNA(Asp), cytoplasmic + KLMA 40459 peptide + 7 s_1583 + 15 s_1591  (cytoplasm)

15281. r_KLMA_40467_peptide_translation
   187 ATP + 374 H2O + 187 GTP + 3 Val-tRNA(Val) + 10 Ile-tRNA(Ile) + 7 Leu-tRNA(Leu) + 3 Trp-tRNA(Trp) + 5 Met-tRNA(Met) + Cys-tRNA(Cys) + 2 His-tRNA(His) + 6 Tyr-tRNA(Tyr) + 10 Ala-tRNA(Ala) + 3 Asn-tRNA(Asn) + 2 Gln-tRNA(Gln) + 8 Gly-tRNA(Gly) + 5 Lys-tRNA(Lys) + 4 Phe-tRNA(Phe) + 2 Pro-tRNA(Pro) + 5 Ser-tRNA(Ser) + 7 Thr-tRNA(Thr) + 2 Asp-tRNA(Asp) + 5 s_0428 + 3 s_0748 → 374 H+ + 187 ADP + 374 phosphate + 187 GDP + 3 tRNA(Val), cytoplasmic + 10 tRNA(Ile), cytoplasmic + 7 tRNA(Leu), cytoplasmic + 3 tRNA(Trp), cytoplasmic + 5 tRNA(Met), cytoplasmic + tRNA(Cys), cytoplasmic + 2 tRNA(His), cytoplasmic + 6 tRNA(Tyr), cytoplasmic + 10 tRNA(Ala), cytoplasmic + 3 tRNA(Asn), cytoplasmic + 2 tRNA(Gln), cytoplasmic + 8 tRNA(Gly), cytoplasmic + 5 tRNA(Lys), cytoplasmic + 4 tRNA(Phe), cytoplasmic + 2 tRNA(Pro), cytoplasmic + 5 tRNA(Ser), cytoplasmic + 7 tRNA(Thr), cytoplasmic + 2 tRNA(Asp), cytoplasmic + KLMA 40467 peptide + 5 s_1583 + 3 s_1591  (cytoplasm)

15282. r_KLMA_40468_peptide_translation
   147 ATP + 294 H2O + 147 GTP + 7 Val-tRNA(Val) + 4 Ile-tRNA(Ile) + 3 Leu-tRNA(Leu) + 2 Met-tRNA(Met) + Cys-tRNA(Cys) + 3 His-tRNA(His) + 3 Tyr-tRNA(Tyr) + 7 Ala-tRNA(Ala) + 3 Asn-tRNA(Asn) + 4 Gln-tRNA(Gln) + 4 Gly-tRNA(Gly) + 5 Lys-tRNA(Lys) + 11 Phe-tRNA(Phe) + 3 Pro-tRNA(Pro) + 5 Ser-tRNA(Ser) + 3 Thr-tRNA(Thr) + 4 s_0428 + s_0748 → 294 H+ + 147 ADP + 294 phosphate + 147 GDP + 7 tRNA(Val), cytoplasmic + 4 tRNA(Ile), cytoplasmic + 3 tRNA(Leu), cytoplasmic + 2 tRNA(Met), cytoplasmic + tRNA(Cys), cytoplasmic + 3 tRNA(His), cytoplasmic + 3 tRNA(Tyr), cytoplasmic + 7 tRNA(Ala), cytoplasmic + 3 tRNA(Asn), cytoplasmic + 4 tRNA(Gln), cytoplasmic + 4 tRNA(Gly), cytoplasmic + 5 tRNA(Lys), cytoplasmic + 11 tRNA(Phe), cytoplasmic + 3 tRNA(Pro), cytoplasmic + 5 tRNA(Ser), cytoplasmic + 3 tRNA(Thr), cytoplasmic + KLMA 40468 peptide + 4 s_1583 + s_1591  (cytoplasm)

15283. r_KLMA_40470_peptide_translation
   861 ATP + 1722 H2O + 861 GTP + 31 Val-tRNA(Val) + 30 Ile-tRNA(Ile) + 35 Leu-tRNA(Leu) + 5 Trp-tRNA(Trp) + 10 Met-tRNA(Met) + 2 Cys-tRNA(Cys) + 7 His-tRNA(His) + 18 Tyr-tRNA(Tyr) + 28 Ala-tRNA(Ala) + 16 Asn-tRNA(Asn) + 14 Gln-tRNA(Gln) + 31 Gly-tRNA(Gly) + 40 Lys-tRNA(Lys) + 16 Phe-tRNA(Phe) + 15 Pro-tRNA(Pro) + 26 Ser-tRNA(Ser) + 31 Thr-tRNA(Thr) + 33 Asp-tRNA(Asp) + 19 s_0428 + 23 s_0748 → 1722 H+ + 861 ADP + 1722 phosphate + 861 GDP + 31 tRNA(Val), cytoplasmic + 30 tRNA(Ile), cytoplasmic + 35 tRNA(Leu), cytoplasmic + 5 tRNA(Trp), cytoplasmic + 10 tRNA(Met), cytoplasmic + 2 tRNA(Cys), cytoplasmic + 7 tRNA(His), cytoplasmic + 18 tRNA(Tyr), cytoplasmic + 28 tRNA(Ala), cytoplasmic + 16 tRNA(Asn), cytoplasmic + 14 tRNA(Gln), cytoplasmic + 31 tRNA(Gly), cytoplasmic + 40 tRNA(Lys), cytoplasmic + 16 tRNA(Phe), cytoplasmic + 15 tRNA(Pro), cytoplasmic + 26 tRNA(Ser), cytoplasmic + 31 tRNA(Thr), cytoplasmic + 33 tRNA(Asp), cytoplasmic + KLMA 40470 peptide + 19 s_1583 + 23 s_1591  (cytoplasm)

15284. r_KLMA_40471_peptide_translation
   533 ATP + 1066 H2O + 533 GTP + 17 Val-tRNA(Val) + 17 Ile-tRNA(Ile) + 36 Leu-tRNA(Leu) + 2 Trp-tRNA(Trp) + 5 Met-tRNA(Met) + Cys-tRNA(Cys) + 6 His-tRNA(His) + 12 Tyr-tRNA(Tyr) + 15 Ala-tRNA(Ala) + 10 Asn-tRNA(Asn) + 11 Gln-tRNA(Gln) + 19 Gly-tRNA(Gly) + 20 Lys-tRNA(Lys) + 15 Phe-tRNA(Phe) + 15 Pro-tRNA(Pro) + 17 Ser-tRNA(Ser) + 9 Thr-tRNA(Thr) + 14 Asp-tRNA(Asp) + 11 s_0428 + 14 s_0748 → 1066 H+ + 533 ADP + 1066 phosphate + 533 GDP + 17 tRNA(Val), cytoplasmic + 17 tRNA(Ile), cytoplasmic + 36 tRNA(Leu), cytoplasmic + 2 tRNA(Trp), cytoplasmic + 5 tRNA(Met), cytoplasmic + tRNA(Cys), cytoplasmic + 6 tRNA(His), cytoplasmic + 12 tRNA(Tyr), cytoplasmic + 15 tRNA(Ala), cytoplasmic + 10 tRNA(Asn), cytoplasmic + 11 tRNA(Gln), cytoplasmic + 19 tRNA(Gly), cytoplasmic + 20 tRNA(Lys), cytoplasmic + 15 tRNA(Phe), cytoplasmic + 15 tRNA(Pro), cytoplasmic + 17 tRNA(Ser), cytoplasmic + 9 tRNA(Thr), cytoplasmic + 14 tRNA(Asp), cytoplasmic + KLMA 40471 peptide + 11 s_1583 + 14 s_1591  (cytoplasm)

15285. r_KLMA_40472_peptide_translation
   3047 ATP + 6094 H2O + 3047 GTP + 90 Val-tRNA(Val) + 88 Ile-tRNA(Ile) + 146 Leu-tRNA(Leu) + 27 Trp-tRNA(Trp) + 25 Met-tRNA(Met) + 21 Cys-tRNA(Cys) + 36 His-tRNA(His) + 82 Tyr-tRNA(Tyr) + 90 Ala-tRNA(Ala) + 76 Asn-tRNA(Asn) + 42 Gln-tRNA(Gln) + 92 Gly-tRNA(Gly) + 89 Lys-tRNA(Lys) + 72 Phe-tRNA(Phe) + 77 Pro-tRNA(Pro) + 112 Ser-tRNA(Ser) + 70 Thr-tRNA(Thr) + 114 Asp-tRNA(Asp) + 81 s_0428 + 93 s_0748 → 6094 H+ + 3047 ADP + 6094 phosphate + 3047 GDP + 90 tRNA(Val), cytoplasmic + 88 tRNA(Ile), cytoplasmic + 146 tRNA(Leu), cytoplasmic + 27 tRNA(Trp), cytoplasmic + 25 tRNA(Met), cytoplasmic + 21 tRNA(Cys), cytoplasmic + 36 tRNA(His), cytoplasmic + 82 tRNA(Tyr), cytoplasmic + 90 tRNA(Ala), cytoplasmic + 76 tRNA(Asn), cytoplasmic + 42 tRNA(Gln), cytoplasmic + 92 tRNA(Gly), cytoplasmic + 89 tRNA(Lys), cytoplasmic + 72 tRNA(Phe), cytoplasmic + 77 tRNA(Pro), cytoplasmic + 112 tRNA(Ser), cytoplasmic + 70 tRNA(Thr), cytoplasmic + 114 tRNA(Asp), cytoplasmic + KLMA 40472 peptide + 81 s_1583 + 93 s_1591  (cytoplasm)

15286. r_KLMA_40486_peptide_translation
   1539 ATP + 3078 H2O + 1539 GTP + 60 Val-tRNA(Val) + 42 Ile-tRNA(Ile) + 74 Leu-tRNA(Leu) + 19 Trp-tRNA(Trp) + 17 Met-tRNA(Met) + 4 Cys-tRNA(Cys) + 21 His-tRNA(His) + 45 Tyr-tRNA(Tyr) + 60 Ala-tRNA(Ala) + 31 Asn-tRNA(Asn) + 24 Gln-tRNA(Gln) + 36 Gly-tRNA(Gly) + 42 Lys-tRNA(Lys) + 53 Phe-tRNA(Phe) + 37 Pro-tRNA(Pro) + 43 Ser-tRNA(Ser) + 46 Thr-tRNA(Thr) + 39 Asp-tRNA(Asp) + 34 s_0428 + 42 s_0748 → 3078 H+ + 1539 ADP + 3078 phosphate + 1539 GDP + 60 tRNA(Val), cytoplasmic + 42 tRNA(Ile), cytoplasmic + 74 tRNA(Leu), cytoplasmic + 19 tRNA(Trp), cytoplasmic + 17 tRNA(Met), cytoplasmic + 4 tRNA(Cys), cytoplasmic + 21 tRNA(His), cytoplasmic + 45 tRNA(Tyr), cytoplasmic + 60 tRNA(Ala), cytoplasmic + 31 tRNA(Asn), cytoplasmic + 24 tRNA(Gln), cytoplasmic + 36 tRNA(Gly), cytoplasmic + 42 tRNA(Lys), cytoplasmic + 53 tRNA(Phe), cytoplasmic + 37 tRNA(Pro), cytoplasmic + 43 tRNA(Ser), cytoplasmic + 46 tRNA(Thr), cytoplasmic + 39 tRNA(Asp), cytoplasmic + KLMA 40486 peptide + 34 s_1583 + 42 s_1591  (cytoplasm)

15287. r_KLMA_40487_peptide_translation
   687 ATP + 1374 H2O + 687 GTP + 30 Val-tRNA(Val) + 26 Ile-tRNA(Ile) + 28 Leu-tRNA(Leu) + 3 Trp-tRNA(Trp) + 9 Met-tRNA(Met) + 6 Cys-tRNA(Cys) + 10 His-tRNA(His) + 17 Tyr-tRNA(Tyr) + 14 Ala-tRNA(Ala) + 16 Asn-tRNA(Asn) + 6 Gln-tRNA(Gln) + 22 Gly-tRNA(Gly) + 20 Lys-tRNA(Lys) + 16 Phe-tRNA(Phe) + 16 Pro-tRNA(Pro) + 21 Ser-tRNA(Ser) + 16 Thr-tRNA(Thr) + 16 Asp-tRNA(Asp) + 18 s_0428 + 33 s_0748 → 1374 H+ + 687 ADP + 1374 phosphate + 687 GDP + 30 tRNA(Val), cytoplasmic + 26 tRNA(Ile), cytoplasmic + 28 tRNA(Leu), cytoplasmic + 3 tRNA(Trp), cytoplasmic + 9 tRNA(Met), cytoplasmic + 6 tRNA(Cys), cytoplasmic + 10 tRNA(His), cytoplasmic + 17 tRNA(Tyr), cytoplasmic + 14 tRNA(Ala), cytoplasmic + 16 tRNA(Asn), cytoplasmic + 6 tRNA(Gln), cytoplasmic + 22 tRNA(Gly), cytoplasmic + 20 tRNA(Lys), cytoplasmic + 16 tRNA(Phe), cytoplasmic + 16 tRNA(Pro), cytoplasmic + 21 tRNA(Ser), cytoplasmic + 16 tRNA(Thr), cytoplasmic + 16 tRNA(Asp), cytoplasmic + KLMA 40487 peptide + 18 s_1583 + 33 s_1591  (cytoplasm)

15288. r_KLMA_40488_peptide_translation
   791 ATP + 1582 H2O + 791 GTP + 24 Val-tRNA(Val) + 33 Ile-tRNA(Ile) + 42 Leu-tRNA(Leu) + 3 Trp-tRNA(Trp) + 9 Met-tRNA(Met) + 5 Cys-tRNA(Cys) + 9 His-tRNA(His) + 15 Tyr-tRNA(Tyr) + 17 Ala-tRNA(Ala) + 26 Asn-tRNA(Asn) + 19 Gln-tRNA(Gln) + 15 Gly-tRNA(Gly) + 30 Lys-tRNA(Lys) + 17 Phe-tRNA(Phe) + 11 Pro-tRNA(Pro) + 38 Ser-tRNA(Ser) + 17 Thr-tRNA(Thr) + 27 Asp-tRNA(Asp) + 16 s_0428 + 22 s_0748 → 1582 H+ + 791 ADP + 1582 phosphate + 791 GDP + 24 tRNA(Val), cytoplasmic + 33 tRNA(Ile), cytoplasmic + 42 tRNA(Leu), cytoplasmic + 3 tRNA(Trp), cytoplasmic + 9 tRNA(Met), cytoplasmic + 5 tRNA(Cys), cytoplasmic + 9 tRNA(His), cytoplasmic + 15 tRNA(Tyr), cytoplasmic + 17 tRNA(Ala), cytoplasmic + 26 tRNA(Asn), cytoplasmic + 19 tRNA(Gln), cytoplasmic + 15 tRNA(Gly), cytoplasmic + 30 tRNA(Lys), cytoplasmic + 17 tRNA(Phe), cytoplasmic + 11 tRNA(Pro), cytoplasmic + 38 tRNA(Ser), cytoplasmic + 17 tRNA(Thr), cytoplasmic + 27 tRNA(Asp), cytoplasmic + KLMA 40488 peptide + 16 s_1583 + 22 s_1591  (cytoplasm)

15289. r_KLMA_40491_peptide_translation
   723 ATP + 1446 H2O + 723 GTP + 33 Val-tRNA(Val) + 26 Ile-tRNA(Ile) + 33 Leu-tRNA(Leu) + 2 Trp-tRNA(Trp) + 4 Met-tRNA(Met) + 3 His-tRNA(His) + 12 Tyr-tRNA(Tyr) + 32 Ala-tRNA(Ala) + 17 Asn-tRNA(Asn) + 11 Gln-tRNA(Gln) + 22 Gly-tRNA(Gly) + 26 Lys-tRNA(Lys) + 16 Phe-tRNA(Phe) + 18 Pro-tRNA(Pro) + 43 Ser-tRNA(Ser) + 18 Thr-tRNA(Thr) + 18 Asp-tRNA(Asp) + 7 s_0428 + 20 s_0748 → 1446 H+ + 723 ADP + 1446 phosphate + 723 GDP + 33 tRNA(Val), cytoplasmic + 26 tRNA(Ile), cytoplasmic + 33 tRNA(Leu), cytoplasmic + 2 tRNA(Trp), cytoplasmic + 4 tRNA(Met), cytoplasmic + 3 tRNA(His), cytoplasmic + 12 tRNA(Tyr), cytoplasmic + 32 tRNA(Ala), cytoplasmic + 17 tRNA(Asn), cytoplasmic + 11 tRNA(Gln), cytoplasmic + 22 tRNA(Gly), cytoplasmic + 26 tRNA(Lys), cytoplasmic + 16 tRNA(Phe), cytoplasmic + 18 tRNA(Pro), cytoplasmic + 43 tRNA(Ser), cytoplasmic + 18 tRNA(Thr), cytoplasmic + 18 tRNA(Asp), cytoplasmic + KLMA 40491 peptide + 7 s_1583 + 20 s_1591  (cytoplasm)

15290. r_KLMA_40494_peptide_translation
   2859 ATP + 5718 H2O + 2859 GTP + 104 Val-tRNA(Val) + 72 Ile-tRNA(Ile) + 155 Leu-tRNA(Leu) + 16 Trp-tRNA(Trp) + 16 Met-tRNA(Met) + 7 Cys-tRNA(Cys) + 24 His-tRNA(His) + 52 Tyr-tRNA(Tyr) + 106 Ala-tRNA(Ala) + 71 Asn-tRNA(Asn) + 46 Gln-tRNA(Gln) + 89 Gly-tRNA(Gly) + 106 Lys-tRNA(Lys) + 61 Phe-tRNA(Phe) + 63 Pro-tRNA(Pro) + 119 Ser-tRNA(Ser) + 71 Thr-tRNA(Thr) + 95 Asp-tRNA(Asp) + 52 s_0428 + 104 s_0748 → 5718 H+ + 2859 ADP + 5718 phosphate + 2859 GDP + 104 tRNA(Val), cytoplasmic + 72 tRNA(Ile), cytoplasmic + 155 tRNA(Leu), cytoplasmic + 16 tRNA(Trp), cytoplasmic + 16 tRNA(Met), cytoplasmic + 7 tRNA(Cys), cytoplasmic + 24 tRNA(His), cytoplasmic + 52 tRNA(Tyr), cytoplasmic + 106 tRNA(Ala), cytoplasmic + 71 tRNA(Asn), cytoplasmic + 46 tRNA(Gln), cytoplasmic + 89 tRNA(Gly), cytoplasmic + 106 tRNA(Lys), cytoplasmic + 61 tRNA(Phe), cytoplasmic + 63 tRNA(Pro), cytoplasmic + 119 tRNA(Ser), cytoplasmic + 71 tRNA(Thr), cytoplasmic + 95 tRNA(Asp), cytoplasmic + KLMA 40494 peptide + 52 s_1583 + 104 s_1591  (cytoplasm)